Fatty acid biosynthesis in Aspergillus oryzae
Subsystem of all_models_refined (auz107/DS_Lab), a genome-scale metabolic model of Aspergillus oryzae. It holds 102 reactions and 24 genes.

- acetyl-CoA_C23H38N7O17P3S + acyl-carrier protein_HSR => acetyl-[acp]_C2H3OSR + coenzyme A_C21H36N7O16P3S. Acetyl coenzyme A-acyl-carrier-protein transacylase, encoded by AO090124000084.
- acetyl-[acp]_C2H3OSR + malonyl-[acp]_C3H3O3SR => 3-oxoacyl-[acp]_C3H2O2SR2 + CO2_CO2 + acyl-carrier protein_HSR. 3-oxoacyl-[acyl-carrier-protein] synthase I, encoded by AO090001000695.
- 3-oxoacyl-[acp]_C3H2O2SR2 + NADPH_C21H30N7O17P3 <=> 3-hydroxybutyryl-[acp]_C4H7O2SR + NADP(+)_C21H28N7O17P3. 3-oxoacyl-[acyl-carrier-protein] reductase, encoded by AO090023000924 and AO090023000082 and AO090003000520 and AO090005000145 and AO090010000429 and AO090011000370.
- 3-hydroxybutyryl-[acp]_C4H7O2SR <=> trans-but-2-enoyl-[acp]_C4H5OSR + H2O_H2O. Acetyl coenzyme A-acyl-carrier-protein transacylase, encoded by AO090124000084.
- 3-hydroxybutyryl-[acp]_C4H7O2SR <=> trans-but-2-enoyl-[acp]_C4H5OSR + H2O_H2O. Acetyl coenzyme A-acyl-carrier-protein transacylase, encoded by AO090011000040.
- trans-but-2-enoyl-[acp]_C4H5OSR + NADPH_C21H30N7O17P3 <=> butyryl-[acp]_C4H7OSR + NADP(+)_C21H28N7O17P3. Acetyl coenzyme A-acyl-carrier-protein transacylase, encoded by AO090124000084.
- trans-but-2-enoyl-[acp]_C4H5OSR + NADPH_C21H30N7O17P3 <=> butyryl-[acp]_C4H7OSR + NADP(+)_C21H28N7O17P3. Acetyl coenzyme A-acyl-carrier-protein transacylase, encoded by AO090011000040.
- butyryl-[acp]_C4H7OSR + malonyl-[acp]_C3H3O3SR => 3-oxohexanoyl-[acp]_C6H9O2SR + CO2_CO2 + acyl-carrier protein_HSR. 3-oxoacyl-[acyl-carrier-protein] synthase I, encoded by AO090001000695.
- acetyl-CoA_C23H38N7O17P3S + acyl-carrier protein_HSR => acetyl-[acp]_C2H3OSR + coenzyme A_C21H36N7O16P3S. Acetyl coenzyme A-acyl-carrier-protein transacylase, encoded by AO090011000040.
- acetyl-[acp]_C2H3OSR + malonyl-[acp]_C3H3O3SR + 2 NADPH_C21H30N7O17P3 => butyryl-[acp]_C4H7OSR + CO2_CO2 + H2O_H2O + 2 NADP(+)_C21H28N7O17P3 + acyl-carrier protein_HSR. Fatty-acid synthase, encoded by AO090010000107 and AO090010000171 and AO090026000012 and AO090124000083 and AO090010000156 and AO090011000040 and AO090124000084 and AO090011000046.
- malonyl-CoA_C24H38N7O19P3S + acyl-carrier protein_HSR <=> coenzyme A_C21H36N7O16P3S + malonyl-[acp]_C3H3O3SR. Malonyl CoA-acyl carrier protein transacylase, encoded by AO090672000003.
- malonyl-CoA_C24H38N7O19P3S + acyl-carrier protein_HSR <=> coenzyme A_C21H36N7O16P3S + malonyl-[acp]_C3H3O3SR. Acetyl coenzyme A-acyl-carrier-protein transacylase, encoded by AO090124000084.
- malonyl-CoA_C24H38N7O19P3S + acyl-carrier protein_HSR <=> coenzyme A_C21H36N7O16P3S + malonyl-[acp]_C3H3O3SR. Acetyl coenzyme A-acyl-carrier-protein transacylase, encoded by AO090011000040.
- butyryl-[acp]_C4H7OSR + malonyl-[acp]_C3H3O3SR + 2 NADPH_C21H30N7O17P3 => hexanoyl-[acp]_C6H11OSR + CO2_CO2 + H2O_H2O + 2 NADP(+)_C21H28N7O17P3 + acyl-carrier protein_HSR. Fatty-acid synthase, encoded by AO090010000107 and AO090010000171 and AO090026000012 and AO090124000083 and AO090010000156 and AO090011000040 and AO090124000084 and AO090011000046.
- trans-hex-2-enoyl-[acp]_C6H9OSR + NADPH_C21H30N7O17P3 <=> hexanoyl-[acp]_C6H11OSR + NADP(+)_C21H28N7O17P3. Acetyl coenzyme A-acyl-carrier-protein transacylase, encoded by AO090124000084.
- trans-hex-2-enoyl-[acp]_C6H9OSR + NADPH_C21H30N7O17P3 <=> hexanoyl-[acp]_C6H11OSR + NADP(+)_C21H28N7O17P3. Acetyl coenzyme A-acyl-carrier-protein transacylase, encoded by AO090011000040.
- hexanoyl-[acp]_C6H11OSR + malonyl-[acp]_C3H3O3SR => 3-oxooctanoyl-[acp]_C8H13O2SR + CO2_CO2 + acyl-carrier protein_HSR. 3-oxoacyl-[acyl-carrier-protein] synthase I, encoded by AO090001000695.
- 3-oxooctanoyl-[acp]_C8H13O2SR + NADPH_C21H30N7O17P3 <=> 3-hydroxyoctanoyl-[acp]_C8H15O2SR + NADP(+)_C21H28N7O17P3. 3-oxoacyl-[acyl-carrier-protein] reductase, encoded by AO090023000924 and AO090023000082 and AO090003000520 and AO090005000145 and AO090010000429 and AO090011000370.
- 3-hydroxyoctanoyl-[acp]_C8H15O2SR <=> trans-oct-2-enoyl-[acp]_C8H13OSR + H2O_H2O. Acetyl coenzyme A-acyl-carrier-protein transacylase, encoded by AO090124000084.
- 3-hydroxyoctanoyl-[acp]_C8H15O2SR <=> trans-oct-2-enoyl-[acp]_C8H13OSR + H2O_H2O. Acetyl coenzyme A-acyl-carrier-protein transacylase, encoded by AO090011000040.
- trans-oct-2-enoyl-[acp]_C8H13OSR + NADPH_C21H30N7O17P3 <=> octanoyl-[acp]_C8H15OSR + NADP(+)_C21H28N7O17P3. Acetyl coenzyme A-acyl-carrier-protein transacylase, encoded by AO090124000084.
- trans-oct-2-enoyl-[acp]_C8H13OSR + NADPH_C21H30N7O17P3 <=> octanoyl-[acp]_C8H15OSR + NADP(+)_C21H28N7O17P3. Acetyl coenzyme A-acyl-carrier-protein transacylase, encoded by AO090011000040.
- octanoyl-[acp]_C8H15OSR + malonyl-[acp]_C3H3O3SR => 3-oxodecanoyl-[acp]_C10H17O2SR + CO2_CO2 + acyl-carrier protein_HSR. 3-oxoacyl-[acyl-carrier-protein] synthase I, encoded by AO090001000695.
- 3-oxodecanoyl-[acp]_C10H17O2SR + NADPH_C21H30N7O17P3 <=> 3-hydroxydecanoyl-[acp]_C10H19O2SR + NADP(+)_C21H28N7O17P3. 3-oxoacyl-[acyl-carrier-protein] reductase, encoded by AO090023000924 and AO090023000082 and AO090003000520 and AO090005000145 and AO090010000429 and AO090011000370.
- 3-hydroxydecanoyl-[acp]_C10H19O2SR <=> trans-dec-2-enoyl-[acp]_C10H17OSR + H2O_H2O. Acetyl coenzyme A-acyl-carrier-protein transacylase, encoded by AO090124000084.
- 3-hydroxydecanoyl-[acp]_C10H19O2SR <=> trans-dec-2-enoyl-[acp]_C10H17OSR + H2O_H2O. Acetyl coenzyme A-acyl-carrier-protein transacylase, encoded by AO090011000040.
- trans-dec-2-enoyl-[acp]_C10H17OSR + NADPH_C21H30N7O17P3 <=> decanoyl-[acp]_C10H19OSR + NADP(+)_C21H28N7O17P3. Acetyl coenzyme A-acyl-carrier-protein transacylase, encoded by AO090124000084.
- trans-dec-2-enoyl-[acp]_C10H17OSR + NADPH_C21H30N7O17P3 <=> decanoyl-[acp]_C10H19OSR + NADP(+)_C21H28N7O17P3. Acetyl coenzyme A-acyl-carrier-protein transacylase, encoded by AO090011000040.
- decanoyl-[acp]_C10H19OSR + malonyl-[acp]_C3H3O3SR => 3-oxolauroyl-[acp]_C12H21O2SR + CO2_CO2 + acyl-carrier protein_HSR. 3-oxoacyl-[acyl-carrier-protein] synthase I, encoded by AO090001000695.
- 3-oxolauroyl-[acp]_C12H21O2SR + NADPH_C21H30N7O17P3 <=> 3-hydroxylauroyl-[acp]_C12H23O2SR + NADP(+)_C21H28N7O17P3. 3-oxoacyl-[acyl-carrier-protein] reductase, encoded by AO090023000924 and AO090023000082 and AO090003000520 and AO090005000145 and AO090010000429 and AO090011000370.
- 3-hydroxylauroyl-[acp]_C12H23O2SR <=> trans-dodec-2-enoyl-[acp]_C12H21OSR + H2O_H2O. Acetyl coenzyme A-acyl-carrier-protein transacylase, encoded by AO090124000084.
- 3-hydroxylauroyl-[acp]_C12H23O2SR <=> trans-dodec-2-enoyl-[acp]_C12H21OSR + H2O_H2O. Acetyl coenzyme A-acyl-carrier-protein transacylase, encoded by AO090011000040.
- trans-dodec-2-enoyl-[acp]_C12H21OSR + NADPH_C21H30N7O17P3 <=> lauroyl-[acp]_C12H23OSR + NADP(+)_C21H28N7O17P3. Acetyl coenzyme A-acyl-carrier-protein transacylase, encoded by AO090124000084.
- trans-dodec-2-enoyl-[acp]_C12H21OSR + NADPH_C21H30N7O17P3 <=> lauroyl-[acp]_C12H23OSR + NADP(+)_C21H28N7O17P3. Acetyl coenzyme A-acyl-carrier-protein transacylase, encoded by AO090011000040.
- lauroyl-[acp]_C12H23OSR + malonyl-[acp]_C3H3O3SR => 3-oxomyristoyl-[acp]_C14H25O2SR + CO2_CO2 + acyl-carrier protein_HSR. 3-oxoacyl-[acyl-carrier-protein] synthase I, encoded by AO090001000695.
- 3-oxomyristoyl-[acp]_C14H25O2SR + NADPH_C21H30N7O17P3 <=> 3-hydroxymyristoyl-[acp]_C14H27O2SR + NADP(+)_C21H28N7O17P3. 3-oxoacyl-[acyl-carrier-protein] reductase, encoded by AO090023000924 and AO090023000082 and AO090003000520 and AO090005000145 and AO090010000429 and AO090011000370.
- 3-hydroxymyristoyl-[acp]_C14H27O2SR <=> trans-tetradec-2-enoyl-[acp]_C14H25OSR + H2O_H2O. Acetyl coenzyme A-acyl-carrier-protein transacylase, encoded by AO090124000084.
- 3-hydroxymyristoyl-[acp]_C14H27O2SR <=> trans-tetradec-2-enoyl-[acp]_C14H25OSR + H2O_H2O. Acetyl coenzyme A-acyl-carrier-protein transacylase, encoded by AO090011000040.
- trans-tetradec-2-enoyl-[acp]_C14H25OSR + NADPH_C21H30N7O17P3 <=> myristoyl-[acp]_C14H27OSR + NADP(+)_C21H28N7O17P3. Acetyl coenzyme A-acyl-carrier-protein transacylase, encoded by AO090124000084.
- trans-tetradec-2-enoyl-[acp]_C14H25OSR + NADPH_C21H30N7O17P3 <=> myristoyl-[acp]_C14H27OSR + NADP(+)_C21H28N7O17P3. Acetyl coenzyme A-acyl-carrier-protein transacylase, encoded by AO090011000040.
- myristoyl-[acp]_C14H27OSR + malonyl-[acp]_C3H3O3SR => 3-oxopalmitoyl-[acp]_C16H29O2SR + CO2_CO2 + acyl-carrier protein_HSR. 3-oxoacyl-[acyl-carrier-protein] synthase I, encoded by AO090001000695.
- 3-oxopalmitoyl-[acp]_C16H29O2SR + NADPH_C21H30N7O17P3 <=> 3-hydroxypalmitoyl-[acp]_C16H31O2SR + NADP(+)_C21H28N7O17P3. 3-oxoacyl-[acyl-carrier-protein] reductase, encoded by AO090023000924 and AO090023000082 and AO090003000520 and AO090005000145 and AO090010000429 and AO090011000370.
- 3-hydroxypalmitoyl-[acp]_C16H31O2SR <=> trans-hexadec-2-enoyl-[acp]_C16H29OSR + H2O_H2O. Acetyl coenzyme A-acyl-carrier-protein transacylase, encoded by AO090124000084.
- 3-hydroxypalmitoyl-[acp]_C16H31O2SR <=> trans-hexadec-2-enoyl-[acp]_C16H29OSR + H2O_H2O. Acetyl coenzyme A-acyl-carrier-protein transacylase, encoded by AO090011000040.
- trans-hexadec-2-enoyl-[acp]_C16H29OSR + NADPH_C21H30N7O17P3 <=> palmitoyl-[acp]_C16H31OSR + NADP(+)_C21H28N7O17P3. Acetyl coenzyme A-acyl-carrier-protein transacylase, encoded by AO090124000084.
- trans-hexadec-2-enoyl-[acp]_C16H29OSR + NADPH_C21H30N7O17P3 <=> palmitoyl-[acp]_C16H31OSR + NADP(+)_C21H28N7O17P3. Acetyl coenzyme A-acyl-carrier-protein transacylase, encoded by AO090011000040.
- palmitoyl-[acp]_C16H31OSR + malonyl-[acp]_C3H3O3SR => 3-oxostearoyl-[acp]_C18H33O2SR + CO2_CO2 + acyl-carrier protein_HSR. 3-oxoacyl-[acyl-carrier-protein] synthase I, encoded by AO090001000695.
- 3-oxostearoyl-[acp]_C18H33O2SR + NADPH_C21H30N7O17P3 <=> 3-hydroxystearoyl-[acp]_C18H35O2SR + NADP(+)_C21H28N7O17P3. 3-oxoacyl-[acyl-carrier-protein] reductase, encoded by AO090023000924 and AO090023000082 and AO090003000520 and AO090005000145 and AO090010000429 and AO090011000370.
- 3-hydroxystearoyl-[acp]_C18H35O2SR <=> trans-octadec-2-enoyl-[acp]_C18H33OSR + H2O_H2O. Acetyl coenzyme A-acyl-carrier-protein transacylase, encoded by AO090124000084.
- 3-hydroxystearoyl-[acp]_C18H35O2SR <=> trans-octadec-2-enoyl-[acp]_C18H33OSR + H2O_H2O. Acetyl coenzyme A-acyl-carrier-protein transacylase, encoded by AO090011000040.
- trans-octadec-2-enoyl-[acp]_C18H33OSR + NADPH_C21H30N7O17P3 <=> stearoyl-[acp]_C18H35OSR + NADP(+)_C21H28N7O17P3. Acetyl coenzyme A-acyl-carrier-protein transacylase, encoded by AO090124000084.
- trans-octadec-2-enoyl-[acp]_C18H33OSR + NADPH_C21H30N7O17P3 <=> stearoyl-[acp]_C18H35OSR + NADP(+)_C21H28N7O17P3. Acetyl coenzyme A-acyl-carrier-protein transacylase, encoded by AO090011000040.
- stearoyl-[acp]_C18H35OSR + NADH_C21H29N7O14P2 + oxygen => oleoyl-[acp]_C18H33OSR + 2 H2O_H2O + NAD(+)_C21H27N7O14P2. Stearoyl-CoA 9-desaturase, encoded by AO090005000456.
- oleoyl-[acp]_C18H33OSR + NADH_C21H29N7O14P2 + oxygen => linolenoyl-[acp]_C18H29OSR + 2 H2O_H2O + NAD(+)_C21H27N7O14P2. Oleate delta-12 desaturase, encoded by AO090001000224.
- linolenoyl-[acp]_C18H29OSR + NADH_C21H29N7O14P2 + oxygen => octadecatrienoyl-[acp]_C18H29OSR + 2 H2O_H2O + NAD(+)_C21H27N7O14P2. Stearoyl-CoA 15-desaturase, no gene assigned.
- octadecatrienoyl-[acp]_C18H29OSR + H2O_H2O => octadecatrienoic acid_C18H30O2 + acyl-carrier protein_HSR. Acetyl coenzyme A-acyl-carrier-protein transacylase, encoded by AO090124000084.
- octadecatrienoyl-[acp]_C18H29OSR + H2O_H2O => octadecatrienoic acid_C18H30O2 + acyl-carrier protein_HSR. Acetyl coenzyme A-acyl-carrier-protein transacylase, encoded by AO090011000040.
- 3-hydroxyhexanoyl-[acp]_C6H11O2SR <=> trans-hex-2-enoyl-[acp]_C6H9OSR + H2O_H2O. Acetyl coenzyme A-acyl-carrier-protein transacylase, encoded by AO090124000084.
- 3-hydroxyhexanoyl-[acp]_C6H11O2SR <=> trans-hex-2-enoyl-[acp]_C6H9OSR + H2O_H2O. Acetyl coenzyme A-acyl-carrier-protein transacylase, encoded by AO090011000040.
- butyryl-[acp]_C4H7OSR + H2O_H2O => butyrate_C4H8O2 + acyl-carrier protein_HSR. Acetyl coenzyme A-acyl-carrier-protein transacylase, encoded by AO090124000084.
- butyryl-[acp]_C4H7OSR + H2O_H2O => butyrate_C4H8O2 + acyl-carrier protein_HSR. Acetyl coenzyme A-acyl-carrier-protein transacylase, encoded by AO090011000040.
- hexanoyl-[acp]_C6H11OSR + H2O_H2O => hexanoate_C6H12O2 + acyl-carrier protein_HSR. Acetyl coenzyme A-acyl-carrier-protein transacylase, encoded by AO090124000084.
- hexanoyl-[acp]_C6H11OSR + H2O_H2O => hexanoate_C6H12O2 + acyl-carrier protein_HSR. Acetyl coenzyme A-acyl-carrier-protein transacylase, encoded by AO090011000040.
- octanoyl-[acp]_C8H15OSR + H2O_H2O => octanoate_C8H16O2 + acyl-carrier protein_HSR. Acetyl coenzyme A-acyl-carrier-protein transacylase, encoded by AO090124000084.
- octanoyl-[acp]_C8H15OSR + H2O_H2O => octanoate_C8H16O2 + acyl-carrier protein_HSR. Acetyl coenzyme A-acyl-carrier-protein transacylase, encoded by AO090011000040.
- decanoyl-[acp]_C10H19OSR + H2O_H2O => decanoate_C10H20O2 + acyl-carrier protein_HSR. Acetyl coenzyme A-acyl-carrier-protein transacylase, encoded by AO090124000084.
- decanoyl-[acp]_C10H19OSR + H2O_H2O => decanoate_C10H20O2 + acyl-carrier protein_HSR. Acetyl coenzyme A-acyl-carrier-protein transacylase, encoded by AO090011000040.
- lauroyl-[acp]_C12H23OSR + H2O_H2O => laurate_C12H24O2 + acyl-carrier protein_HSR. Acetyl coenzyme A-acyl-carrier-protein transacylase, encoded by AO090124000084.
- lauroyl-[acp]_C12H23OSR + H2O_H2O => laurate_C12H24O2 + acyl-carrier protein_HSR. Acetyl coenzyme A-acyl-carrier-protein transacylase, encoded by AO090011000040.
- myristoyl-[acp]_C14H27OSR + H2O_H2O => myristate_C14H28O2 + acyl-carrier protein_HSR. Acetyl coenzyme A-acyl-carrier-protein transacylase, encoded by AO090124000084.
- myristoyl-[acp]_C14H27OSR + H2O_H2O => myristate_C14H28O2 + acyl-carrier protein_HSR. Acetyl coenzyme A-acyl-carrier-protein transacylase, encoded by AO090011000040.
- palmitoyl-[acp]_C16H31OSR + H2O_H2O => palmitate_C16H32O2 + acyl-carrier protein_HSR. Acetyl coenzyme A-acyl-carrier-protein transacylase, encoded by AO090124000084.
- palmitoyl-[acp]_C16H31OSR + H2O_H2O => palmitate_C16H32O2 + acyl-carrier protein_HSR. Acetyl coenzyme A-acyl-carrier-protein transacylase, encoded by AO090011000040.
- hexadecenoyl-[acp]_C16H29OSR + H2O_H2O => hexadecenoate_C16H29O2 + acyl-carrier protein_HSR. Acetyl coenzyme A-acyl-carrier-protein transacylase, encoded by AO090124000084.
- hexadecenoyl-[acp]_C16H29OSR + H2O_H2O => hexadecenoate_C16H29O2 + acyl-carrier protein_HSR. Acetyl coenzyme A-acyl-carrier-protein transacylase, encoded by AO090011000040.
- hexadecadienoyl-[acp]_C16H27OSR + H2O_H2O => hexadecadienoate_C16H27O2 + acyl-carrier protein_HSR. Acetyl coenzyme A-acyl-carrier-protein transacylase, encoded by AO090124000084.
- hexadecadienoyl-[acp]_C16H27OSR + H2O_H2O => hexadecadienoate_C16H27O2 + acyl-carrier protein_HSR. Acetyl coenzyme A-acyl-carrier-protein transacylase, encoded by AO090011000040.
- stearoyl-[acp]_C18H35OSR + H2O_H2O => stearate_C18H36O2 + acyl-carrier protein_HSR. Acetyl coenzyme A-acyl-carrier-protein transacylase, encoded by AO090124000084.
- stearoyl-[acp]_C18H35OSR + H2O_H2O => stearate_C18H36O2 + acyl-carrier protein_HSR. Acetyl coenzyme A-acyl-carrier-protein transacylase, encoded by AO090011000040.
- oleoyl-[acp]_C18H33OSR + H2O_H2O => oleic acid_C18H34O2 + acyl-carrier protein_HSR. Acetyl coenzyme A-acyl-carrier-protein transacylase, encoded by AO090124000084.
- oleoyl-[acp]_C18H33OSR + H2O_H2O => oleic acid_C18H34O2 + acyl-carrier protein_HSR. Acetyl coenzyme A-acyl-carrier-protein transacylase, encoded by AO090011000040.
- linolenoyl-[acp]_C18H29OSR + H2O_H2O => linoleate_C18H32O2 + acyl-carrier protein_HSR. Acetyl coenzyme A-acyl-carrier-protein transacylase, encoded by AO090124000084.
- linolenoyl-[acp]_C18H29OSR + H2O_H2O => linoleate_C18H32O2 + acyl-carrier protein_HSR. Acetyl coenzyme A-acyl-carrier-protein transacylase, encoded by AO090011000040.
- oleoyl-[acp]_C18H33OSR + NADH_C21H29N7O14P2 + oxygen => linolenoyl-[acp]_C18H29OSR + 2 H2O_H2O + NAD(+)_C21H27N7O14P2. Oleate delta-12 desaturase, encoded by AO090010000714.
- stearoyl-[acp]_C18H35OSR + NADH_C21H29N7O14P2 + oxygen => oleoyl-[acp]_C18H33OSR + 2 H2O_H2O + NAD(+)_C21H27N7O14P2. Stearoyl-CoA 9-desaturase, encoded by AO090102000339.
- stearoyl-[acp]_C18H35OSR + NADH_C21H29N7O14P2 + oxygen => oleoyl-[acp]_C18H33OSR + 2 H2O_H2O + NAD(+)_C21H27N7O14P2. Stearoyl-CoA 9-desaturase, encoded by AO090026000799.
- stearoyl-[acp]_C18H35OSR + NADH_C21H29N7O14P2 + oxygen => oleoyl-[acp]_C18H33OSR + 2 H2O_H2O + NAD(+)_C21H27N7O14P2. Stearoyl-CoA 9-desaturase, encoded by AO090103000283.
- 3-oxohexanoyl-[acp]_C6H9O2SR + NADPH_C21H30N7O17P3 <=> 3-hydroxyhexanoyl-[acp]_C6H11O2SR + NADP(+)_C21H28N7O17P3. 3-oxoacyl-[acyl-carrier-protein] reductase, encoded by AO090023000924 and AO090023000082 and AO090003000520 and AO090005000145 and AO090010000429 and AO090011000370.
- ATP_C10H16N5O13P3 + holo-[carboxylase]_C17H27N5O4SR2 + CO2_CO2 => ADP_C10H15N5O10P2 + carboxybiotin-carboxyl-carrier protein_C18H26N5O6SR2 + phosphate_H3O4P. Biotin carboxylase, encoded by AO090011000838.
- acetyl-CoA_C23H38N7O17P3S + carboxybiotin-carboxyl-carrier protein_C18H26N5O6SR2 <=> holo-[carboxylase]_C17H27N5O4SR2 + malonyl-CoA_C24H38N7O19P3S. Acetyl-CoA carboxylase, encoded by AO090011000838 and ZY098176.
- palmitoyl-[acp]_C16H31OSR + malonyl-[acp]_C3H3O3SR + 2 NADPH_C21H30N7O17P3 => stearoyl-[acp]_C18H35OSR + CO2_CO2 + H2O_H2O + 2 NADP(+)_C21H28N7O17P3 + acyl-carrier protein_HSR. Fatty-acid synthase, encoded by AO090010000107 and AO090010000171 and AO090026000012 and AO090124000083 and AO090010000156 and AO090011000040 and AO090124000084 and AO090011000046.
- palmitoyl-[acp]_C16H31OSR + NADH_C21H29N7O14P2 + oxygen => hexadecenoyl-[acp]_C16H29OSR + 2 H2O_H2O + NAD(+)_C21H27N7O14P2. Stearoyl-CoA 9-desaturase, encoded by AO090005000456.
- hexadecenoyl-[acp]_C16H29OSR + NADH_C21H29N7O14P2 + oxygen => hexadecadienoyl-[acp]_C16H27OSR + 2 H2O_H2O + NAD(+)_C21H27N7O14P2. Oleate delta-12 desaturase, encoded by AO090001000224.
- hexadecenoyl-[acp]_C16H29OSR + NADH_C21H29N7O14P2 + oxygen => hexadecadienoyl-[acp]_C16H27OSR + 2 H2O_H2O + NAD(+)_C21H27N7O14P2. Oleate delta-12 desaturase, encoded by AO090010000714.
- palmitoyl-[acp]_C16H31OSR + NADH_C21H29N7O14P2 + oxygen => hexadecenoyl-[acp]_C16H29OSR + 2 H2O_H2O + NAD(+)_C21H27N7O14P2. Stearoyl-CoA 9-desaturase, encoded by AO090102000339.
- palmitoyl-[acp]_C16H31OSR + NADH_C21H29N7O14P2 + oxygen => hexadecenoyl-[acp]_C16H29OSR + 2 H2O_H2O + NAD(+)_C21H27N7O14P2. Stearoyl-CoA 9-desaturase, encoded by AO090026000799.
- palmitoyl-[acp]_C16H31OSR + NADH_C21H29N7O14P2 + oxygen => hexadecenoyl-[acp]_C16H29OSR + 2 H2O_H2O + NAD(+)_C21H27N7O14P2. Stearoyl-CoA 9-desaturase, encoded by AO090103000283.
- myristoyl-[acp]_C14H27OSR + malonyl-[acp]_C3H3O3SR + 2 NADPH_C21H30N7O17P3 => palmitoyl-[acp]_C16H31OSR + CO2_CO2 + H2O_H2O + 2 NADP(+)_C21H28N7O17P3 + acyl-carrier protein_HSR. Fatty-acid synthase, encoded by AO090010000107 and AO090010000171 and AO090026000012 and AO090124000083 and AO090010000156 and AO090011000040 and AO090124000084 and AO090011000046.
- lauroyl-[acp]_C12H23OSR + malonyl-[acp]_C3H3O3SR + 2 NADPH_C21H30N7O17P3 => myristoyl-[acp]_C14H27OSR + CO2_CO2 + H2O_H2O + 2 NADP(+)_C21H28N7O17P3 + acyl-carrier protein_HSR. Fatty-acid synthase, encoded by AO090010000107 and AO090010000171 and AO090026000012 and AO090124000083 and AO090010000156 and AO090011000040 and AO090124000084 and AO090011000046.
- decanoyl-[acp]_C10H19OSR + malonyl-[acp]_C3H3O3SR + 2 NADPH_C21H30N7O17P3 => lauroyl-[acp]_C12H23OSR + CO2_CO2 + H2O_H2O + 2 NADP(+)_C21H28N7O17P3 + acyl-carrier protein_HSR. Fatty-acid synthase, encoded by AO090010000107 and AO090010000171 and AO090026000012 and AO090124000083 and AO090010000156 and AO090011000040 and AO090124000084 and AO090011000046.
- octanoyl-[acp]_C8H15OSR + malonyl-[acp]_C3H3O3SR + 2 NADPH_C21H30N7O17P3 => decanoyl-[acp]_C10H19OSR + CO2_CO2 + H2O_H2O + 2 NADP(+)_C21H28N7O17P3 + acyl-carrier protein_HSR. Fatty-acid synthase, encoded by AO090010000107 and AO090010000171 and AO090026000012 and AO090124000083 and AO090010000156 and AO090011000040 and AO090124000084 and AO090011000046.
- hexanoyl-[acp]_C6H11OSR + malonyl-[acp]_C3H3O3SR + 2 NADPH_C21H30N7O17P3 => octanoyl-[acp]_C8H15OSR + CO2_CO2 + H2O_H2O + 2 NADP(+)_C21H28N7O17P3 + acyl-carrier protein_HSR. Fatty-acid synthase, encoded by AO090010000107 and AO090010000171 and AO090026000012 and AO090124000083 and AO090010000156 and AO090011000040 and AO090124000084 and AO090011000046.